# Biosynthesis of nucleotide sugars - Flavobacterium cerinum
KEGG pathway fcu01250
Organism: Flavobacterium cerinum (Prokaryotes > Bacteria > Bacteroidota > Flavobacterium)
Derived from the reference map by orthology, which does not show that the pathway is active here.
Class: Pathway map

[CMP-KDO biosynthesis, ribulose-5P => CMP-KDO (module M00063, complete in this genome)]
(1) D-Ribulose 5-phosphate => D-Arabinose 5-phosphate. D-Arabinose 5-phosphate <=> D-Ribulose 5-phosphate (R01530, EC 5.3.1.13). Catalysed by arabinose-5-phosphate isomerase: NOX80_07625.
(2) D-Arabinose 5-phosphate => 3-Deoxy-D-manno-octulosonate 8-phosphate. 3-Deoxy-D-manno-octulosonate 8-phosphate + Orthophosphate <=> Phosphoenolpyruvate + D-Arabinose 5-phosphate + H2O (R03254, EC 2.5.1.55). Catalysed by 2-dehydro-3-deoxyphosphooctonate aldolase (KDO 8-P synthase): kdsA (NOX80_15770).
(3) 3-Deoxy-D-manno-octulosonate 8-phosphate => 3-Deoxy-D-manno-octulosonate. 3-Deoxy-D-manno-octulosonate 8-phosphate + H2O <=> 3-Deoxy-D-manno-octulosonate + Orthophosphate (R03350, EC 3.1.3.45). Catalysed by 3-deoxy-D-manno-octulosonate 8-phosphate phosphatase (KDO 8-P phosphatase): NOX80_13535.
(4) 3-Deoxy-D-manno-octulosonate => CMP-3-deoxy-D-manno-octulosonate. CTP + 3-Deoxy-D-manno-octulosonate <=> Diphosphate + CMP-3-deoxy-D-manno-octulosonate (R03351, EC 2.7.7.38). Catalysed by 3-deoxy-manno-octulosonate cytidylyltransferase (CMP-KDO synthetase): kdsB (NOX80_12860).

[dTDP-L-Rha biosynthesis, Glc-1P => dTDP-L-Rha (module M00793, complete in this genome)]
(1) D-Glucose 1-phosphate => dTDP-glucose. dTTP + D-Glucose 1-phosphate <=> Diphosphate + dTDP-glucose (R02328, EC 2.7.7.24). Catalysed by glucose-1-phosphate thymidylyltransferase: NOX80_03320, rfbA (NOX80_03555).
(2) dTDP-glucose => dTDP-4-oxo-6-deoxy-D-glucose. dTDP-glucose <=> dTDP-4-oxo-6-deoxy-D-glucose + H2O (R06513, EC 4.2.1.46). Catalysed by dTDP-glucose 4,6-dehydratase: NOX80_03480, rfbB (NOX80_03560).
(3) dTDP-4-oxo-6-deoxy-D-glucose <=> dTDP-4-dehydro-beta-L-rhamnose (R06514, EC 5.1.3.13). Catalysed by dTDP-4-dehydrorhamnose 3,5-epimerase: rfbC (NOX80_03550).
(4) dTDP-4-dehydro-beta-L-rhamnose => dTDP-L-rhamnose. dTDP-L-rhamnose + NADP+ <=> dTDP-4-dehydro-beta-L-rhamnose + NADPH + H+ (R02777, EC 1.1.1.133). Catalysed by dTDP-4-dehydrorhamnose reductase: rfbD (NOX80_03545).

[UDP-L-FucNAc biosynthesis, UDP-GlcNAc => UDP-L-FucNAc (module M00923, complete in this genome)]
(1) UDP-N-acetyl-alpha-D-glucosamine => UDP-2-acetamido-2,6-dideoxy-beta-L-arabino-hexos-4-ulose. UDP-N-acetyl-alpha-D-glucosamine <=> UDP-2-acetamido-2,6-dideoxy-beta-L-arabino-hexos-4-ulose + H2O (R09697, EC 4.2.1.115). Catalysed by UDP-N-acetylglucosamine 4,6-dehydratase: NOX80_07420.
(2) UDP-2-acetamido-2,6-dideoxy-beta-L-arabino-hexos-4-ulose <=> UDP-2-acetamido-2,6-dideoxy-beta-L-lyxo-4-hexulose (R12553, EC 1.1.1.367). Catalysed by UDP-2-acetamido-2,6-beta-L-arabino-hexul-4-ose reductase: NOX80_07430.
(3) UDP-2-acetamido-2,6-dideoxy-beta-L-lyxo-4-hexulose => UDP-2-acetamido-2,6-dideoxy-beta-L-talose. UDP-2-acetamido-2,6-dideoxy-beta-L-lyxo-4-hexulose + NADPH + H+ <=> UDP-2-acetamido-2,6-dideoxy-beta-L-talose + NADP+ (R12552, EC 1.1.1.367). Catalysed by UDP-2-acetamido-2,6-beta-L-arabino-hexul-4-ose reductase: NOX80_07430.
(4) UDP-2-acetamido-2,6-dideoxy-beta-L-talose <=> UDP-N-acetyl-beta-L-fucosamine (R10676, EC 5.1.3.28). Catalysed by UDP-N-acetyl-L-fucosamine synthase: wecB (NOX80_07435).

[UDP-GalNAcA biosynthesis, UDP-GlcNAc => UDP-GalNAcA (module M01036, complete in this genome)]
(1) UDP-N-acetyl-alpha-D-glucosamine => UDP-N-acetyl-2-amino-2-deoxy-D-glucuronate. UDP-N-acetyl-alpha-D-glucosamine + 2 NAD+ + H2O <=> UDP-N-acetyl-2-amino-2-deoxy-D-glucuronate + 2 NADH + 2 H+ (R00421, EC 1.1.1.136). Catalysed by UDP-N-acetyl-D-glucosamine/UDP-N-acetyl-D-galactosamine dehydrogenase: NOX80_07390.
(2) UDP-N-acetyl-2-amino-2-deoxy-D-glucuronate <=> UDP-N-acetyl-D-galactosaminuronic acid (R08706, EC 5.1.3.45). Catalysed by UDP-N-acetylglucosamine/UDP-N-acetyl-alpha-D-glucosaminouronate 4-epimerase: NOX80_07385.
(3) From the substrate of step 1: UDP-N-acetyl-alpha-D-glucosamine <=> UDP-N-acetyl-D-galactosamine (R00418, EC 5.1.3.7). Catalysed by UDP-N-acetylglucosamine/UDP-N-acetyl-alpha-D-glucosaminouronate 4-epimerase: NOX80_07385.
(4) UDP-N-acetyl-D-galactosamine => UDP-N-acetyl-D-galactosaminuronic acid. UDP-N-acetyl-D-galactosamine + 2 NAD+ + H2O <=> UDP-N-acetyl-D-galactosaminuronic acid + 2 NADH + 2 H+ (R06894, EC 1.1.1.-). Catalysed by UDP-N-acetyl-D-glucosamine/UDP-N-acetyl-D-galactosamine dehydrogenase: NOX80_07390.

[GDP-Man biosynthesis, Fru-6P => GDP-Man (module M01000, complete in this genome)]
(1) D-Fructose 6-phosphate <=> D-Mannose 6-phosphate. D-Mannose 6-phosphate <=> D-Fructose 6-phosphate (R00772, EC 5.3.1.8). Catalysed by mannose-6-phosphate isomerase: NOX80_07670.
(2) D-Mannose 6-phosphate <=> D-Mannose 1-phosphate (R01818, EC 5.4.2.8). Catalysed by phosphomannomutase: glmM (NOX80_11525).
(3) D-Mannose 1-phosphate => GDP-mannose. GTP + D-Mannose 1-phosphate <=> Diphosphate + GDP-mannose (R00885, EC 2.7.7.13). Catalysed by mannose-1-phosphate guanylyltransferase: NOX80_06875.

[UDP-MurNAc biosynthesis, Fru-6P => UDP-MurNAc (module M00995, partly present)]
(1) D-Fructose 6-phosphate => D-Glucosamine 6-phosphate. L-Glutamine + D-Fructose 6-phosphate <=> L-Glutamate + D-Glucosamine 6-phosphate (R00768, EC 2.6.1.16). Catalysed by glutamine---fructose-6-phosphate transaminase (isomerizing): glmS (NOX80_04505).
(2) D-Glucosamine 6-phosphate => alpha-D-Glucosamine 1-phosphate. Reaction R02060. No gene is listed for this step.
(3) alpha-D-Glucosamine 1-phosphate => N-Acetyl-alpha-D-glucosamine 1-phosphate. Acetyl-CoA + alpha-D-Glucosamine 1-phosphate <=> CoA + N-Acetyl-alpha-D-glucosamine 1-phosphate (R05332, EC 2.3.1.157). Catalysed by glucosamine-1-phosphate N-acetyltransferase: NOX80_16650.
(4) N-Acetyl-alpha-D-glucosamine 1-phosphate => UDP-N-acetyl-alpha-D-glucosamine. Reaction R00416. No gene is listed for this step.
(5) UDP-N-acetyl-alpha-D-glucosamine => UDP-N-acetyl-3-(1-carboxyvinyl)-D-glucosamine. Phosphoenolpyruvate + UDP-N-acetyl-alpha-D-glucosamine <=> UDP-N-acetyl-3-(1-carboxyvinyl)-D-glucosamine + Orthophosphate (R00660, EC 2.5.1.7). Catalysed by UDP-N-acetylglucosamine 1-carboxyvinyltransferase: murA (NOX80_18545).
(6) UDP-N-acetyl-3-(1-carboxyvinyl)-D-glucosamine => UDP-N-acetylmuramate. UDP-N-acetylmuramate + NAD+ <=> UDP-N-acetyl-3-(1-carboxyvinyl)-D-glucosamine + NADH + H+ (R03191, EC 1.3.1.98). Catalysed by UDP-N-acetylmuramate dehydrogenase: murB (NOX80_07995). Alternatively: UDP-N-acetylmuramate + NADP+ <=> UDP-N-acetyl-3-(1-carboxyvinyl)-D-glucosamine + NADPH + H+ (R03192, EC 1.3.1.98). Catalysed by UDP-N-acetylmuramate dehydrogenase: murB.

[CMP-Neu5Ac biosynthesis, bacteria, UDP-GlcNAc => CMP-Neu5Ac (module M00922, partly present)]
(1) UDP-N-acetyl-alpha-D-glucosamine => N-Acetyl-D-mannosamine. UDP-N-acetyl-alpha-D-glucosamine + H2O <=> N-Acetyl-D-mannosamine + UDP (R00414, EC 3.2.1.183). Catalysed by UDP-N-acetylglucosamine 2-epimerase (hydrolysing): neuC (NOX80_07530).
(2) N-Acetyl-D-mannosamine => N-Acetylneuraminate. N-Acetylneuraminate + Orthophosphate <=> N-Acetyl-D-mannosamine + Phosphoenolpyruvate + H2O (R01804, EC 2.5.1.56). Catalysed by N-acetylneuraminate synthase: neuB (NOX80_07525).
(3) N-Acetylneuraminate <=> CMP-N-acetylneuraminate. Reaction R01117. No gene is listed for this step.

[Further reactions]
* N-Acetyl-D-mannosamine 6-phosphate => N-Acetylneuraminate 9-phosphate. N-Acetylneuraminate 9-phosphate + Orthophosphate <=> N-Acetyl-D-mannosamine 6-phosphate + Phosphoenolpyruvate + H2O (R04435, EC 2.5.1.56). Catalysed by N-acetylneuraminate synthase: neuB.
* UDP-2-acetamido-2-deoxy-alpha-D-ribo-hex-3-uluronate => UDP-2-acetamido-3-amino-2,3-dideoxy-alpha-D-glucuronate. UDP-2-acetamido-2-deoxy-alpha-D-ribo-hex-3-uluronate + L-Glutamate <=> UDP-2-acetamido-3-amino-2,3-dideoxy-alpha-D-glucuronate + 2-Oxoglutarate (R10141, EC 2.6.1.98). Catalysed by UDP-2-acetamido-2-deoxy-ribo-hexuluronate aminotransferase: NOX80_06190.
* 1,6-Anhydro-N-acetyl-beta-muramate => N-Acetylmuramic acid 6-phosphate. ATP + 1,6-Anhydro-N-acetyl-beta-muramate + H2O <=> ADP + N-Acetylmuramic acid 6-phosphate (R12755, EC 2.7.1.170). Catalysed by anhydro-N-acetylmuramic acid kinase: NOX80_06640.
* alpha-D-Glucose 6-phosphate => D-Glucose 1-phosphate. D-Glucose 1-phosphate <=> alpha-D-Glucose 6-phosphate (R00959, EC 5.4.2.2). Catalysed by phosphoglucomutase: NOX80_18165.
* UDP-glucose => UDP-glucuronate. UDP-glucose + H2O + 2 NAD+ <=> UDP-glucuronate + 2 NADH + 2 H+ (R00286, EC 1.1.1.22). Catalysed by UDPglucose 6-dehydrogenase: NOX80_07375.
* UDP-glucose <=> UDP-alpha-D-galactose (R00291, EC 5.1.3.2). Catalysed by UDP-glucose 4-epimerase: galE (NOX80_06195).
* GDP-mannose <=> GDP-L-galactose (R00889, EC 5.1.3.18). Catalysed by GDP-D-mannose 3', 5'-epimerase: NOX80_03490.
* GDP-mannose <=> GDP-L-gulose (R07672, EC 5.1.3.18). Catalysed by GDP-D-mannose 3', 5'-epimerase: NOX80_03490.
* alpha-D-Glucose 6-phosphate <=> D-Fructose 6-phosphate (R13199, EC 5.3.1.9). Catalysed by glucose-6-phosphate isomerase: pgi (NOX80_04225).

[Modules complete in this genome]
* CMP-KDO biosynthesis, ribulose-5P => CMP-KDO (M00063)
* dTDP-L-Rha biosynthesis, Glc-1P => dTDP-L-Rha (M00793)
* UDP-L-FucNAc biosynthesis, UDP-GlcNAc => UDP-L-FucNAc (M00923)
* UDP-GalNAcA biosynthesis, UDP-GlcNAc => UDP-GalNAcA (M01036)
* GDP-Man biosynthesis, Fru-6P => GDP-Man (M01000)
